Biotin biosynthesis in Salmonella enterica subsp. enterica serovar Typhimurium str. LT2
Subsystem of Salmonella typhimurium LT2 SEED model (ModelSEED/ProjectNotebooks), a genome-scale metabolic model of Salmonella enterica subsp. enterica serovar Typhimurium str. LT2. It holds 4 reactions and 5 genes.

reaction | equation | compartment | EC | gene rule | PMID
6-Carboxyhexanoyl-CoA:L-alanine C-carboxyhexanoyltransferase | L-Alanine + H+ + Pimeloyl-CoA -> CoA + CO2 + 8-Amino-7-oxononanoate | cytosol | 2.3.1.47 | peg.761 | -
S-Adenosyl-L-methionine:8-amino-7-oxononanoate aminotransferase | S-Adenosyl-L-methionine + 8-Amino-7-oxononanoate <-> 7-8-Diaminononanoate + S-Adenosyl-4-methylthio-2-oxobutanoate | cytosol | 2.6.1.62 | peg.759 | -
7,8-Diaminononanoate:carbon-dioxide cyclo-ligase | ATP + CO2 + 7-8-Diaminononanoate -> ADP + Phosphate + 3 H+ + Dethiobiotin | cytosol | 6.3.3.3 | peg.1440 or peg.763 | -
Biotin:CoA ligase (AMP-forming) | PPi + Biotinyl-5-AMP -> ATP + H+ + BIOT | cytosol | 6.2.1.11 | peg.3985 | -

Genes: peg.761, peg.3985, peg.1440, peg.763, peg.759